# Cardiolipin Biosynthesis CL(15:0/15:0/i-15:0/24:0) (SMP0204552)

Organism: Homo sapiens
Category: Metabolite Pathway / Metabolic

## Description
Cardiolipin (CL) is an important component of the inner mitochondrial membrane where it constitutes about 20% of the total lipid composition. It is essential for the optimal function of numerous enzymes that are involved in mitochondrial energy metabolism (Wikipedia). Cardiolipin biosynthesis occurs mainly in the mitochondria, but there also exists an alternative synthesis route for CDP-diacylglycerol that takes place in the endoplasmic reticulum. This second route may supplement this pathway. All membrane-localized enzymes are coloured dark green in the image. First, dihydroxyacetone phosphate (or glycerone phosphate) from glycolysis is used by the cytosolic enzyme glycerol-3-phosphate dehydrogenase [NAD(+)] to synthesize sn-glycerol 3-phosphate. Second, the mitochondrial outer membrane enzyme glycerol-3-phosphate acyltransferase esterifies an acyl-group to the sn-1 position of sn-glycerol 3-phosphate to form 1-acyl-sn-glycerol 3-phosphate (lysophosphatidic acid or LPA). Third, the enzyme 1-acyl-sn-glycerol-3-phosphate acyltransferase converts LPA into phosphatidic acid (PA or 1,2-diacyl-sn-glycerol 3-phosphate) by esterifying an acyl-group to the sn-2 position of the glycerol backbone. PA is then transferred to the inner mitochondrial membrane to continue cardiolipin synthesis. Fourth, magnesium-dependent phosphatidate cytidylyltransferase catalyzes the conversion of PA into CDP-diacylglycerol. Fifth, CDP-diacylglycerol--glycerol-3-phosphate 3-phosphatidyltransferase synthesizes phosphatidylglycerophosphate (PGP). Sixth, phosphatidylglycerophosphatase and protein-tyrosine phosphatase dephosphorylates PGP to form phosphatidylglycerol (PG). Last, cardiolipin synthase catalyzes the synthesis of cardiolipin by transferring a phosphatidyl group from a second CDP-diacylglycerol to PG. It requires a divalent metal cation cofactor.

## Reactions among these elements
1. Dihydroxyacetone phosphate + NADH => Glycerol 3-phosphate + NAD; catalysed by Glycerol-3-phosphate dehydrogenase [NAD(+)], cytoplasmic (GPD1)
2. CDP-DG(15:0/15:0) + Glycerol 3-phosphate => PGP(15:0/15:0) + Cytidine monophosphate; catalysed by CDP-diacylglycerol--glycerol-3-phosphate 3-phosphatidyltransferase, mitochondrial
3. Pentadecanoyl-CoA + Glycerol 3-phosphate => Coenzyme A + LysoPA(15:0/0:0); catalysed by Glycerol-3-phosphate acyltransferase (GPAM), glycerol-3-phosphate acyltransferase
4. LysoPA(15:0/0:0) + Pentadecanoyl-CoA => Coenzyme A + PA(15:0/15:0); catalysed by 1-Acyl-sn-glycerol-3-phosphate acyltransferase epsilon

## Proteins
Glycerol-3-phosphate dehydrogenase [NAD(+)], cytoplasmic (GPD1, P21695); 1-Acyl-sn-glycerol-3-phosphate acyltransferase epsilon (AGPAT5, Q9NUQ2); Phosphatidate cytidylyltransferase 2 (CDS2, O95674); CDP-diacylglycerol--glycerol-3-phosphate 3-phosphatidyltransferase, mitochondrial (PGS1, Q32NB8); Phosphatidylglycerophosphatase and protein-tyrosine phosphatase 1 (PTPMT1, Q8WUK0); Cardiolipin synthase (CRLS1, Q9UJA2); Glycerol-3-phosphate acyltransferase

## Genes in the diagram
GPAM

## Metabolites
CDP-DG(15:0/15:0); Coenzyme A; Cytidine monophosphate; Cytidine triphosphate; Dihydroxyacetone phosphate; Glycerol 3-phosphate; Hydrogen Ion; LysoPA(15:0/0:0); NAD; NADH; PA(15:0/15:0); Pentadecanoyl-CoA; PG(16:0/16:0); PGP(15:0/15:0); Phosphate; Pyrophosphate; Water

## References
PMID 16678169, PMID 21173190, PMID 22409430, PMID 16460752, PMID 24549054, PMID 7772607, PMID 14702039, PMID 17974005